AGORA2 Salmonella enterica subsp enterica serovar Typhimurium str STm11: Glycolysis/gluconeogenesis
Organism: Salmonella enterica subsp enterica serovar Typhimurium str STm11
37 reactions and 62 genes.

1. 6-phospho-beta-glucosidase (6PHBG), EC 3.2.1.86
   H2O + Salicin 6-phosphate -> 2-(Hydroxymethyl)phenol + D-Glucose 6-phosphate  (cytosol)
   Genes: WP_001230141.1 or WP_000078785.1 or B579_RS48170 or WP_001270489.1

2. alpha-D-Glucose 6-phosphate ketol-isomerase (G6PI), EC 5.3.1.9
   D-Glucose 6-phosphate <-> beta-D-glucose 6-phosphate  (cytosol)
   Genes: WP_000790037.1 or B579_RS35340

3. beta-D-Glucose 6-phosphate ketol-isomerase (G6PI3), EC 5.3.1.9
   beta-D-glucose 6-phosphate <-> D-Fructose 6-phosphate  (cytosol)
   Genes: WP_000790037.1 or B579_RS35340

4. Phosphofructokinase (PFK), EC 2.7.1.11
   ATP + D-Fructose 6-phosphate -> ADP + D-Fructose 1,6-bisphosphate + H+  (cytosol)
   Genes: 1218151.3.1386_23.peg or 1218151.3.4163_22.peg

5. Fructose-Bisphosphate Aldolase (FBA), EC 4.1.2.13
   D-Fructose 1,6-bisphosphate <-> Dihydroxyacetone phosphate + Glyceraldehyde 3-phosphate  (cytosol)
   Genes: 1218151.3.2310_4.peg or 1218151.3.3216_5.peg or 1218151.3.3882_5.peg

6. Triose-Phosphate Isomerase (TPI), EC 5.3.1.1
   Dihydroxyacetone phosphate <-> Glyceraldehyde 3-phosphate  (cytosol)
   Genes: 1218151.3.4183_45.peg

7. Glyceraldehyde-3-Phosphate Dehydrogenase (GAPD), EC 1.2.1.12, 1.2.1.59
   Glyceraldehyde 3-phosphate + NAD+ + phosphate <-> 3-Phospho-D-glyceroyl phosphate + H+ + NADH  (cytosol)

8. Acylphosphatase (ACYP), EC 3.6.1.7
   3-Phospho-D-glyceroyl phosphate + H2O -> 3-Phospho-D-glycerate + H+ + phosphate  (cytosol)
   Genes: B579_RS48780

9. Phosphoglycerate Kinase (PGK), EC 2.7.2.3
   3-Phospho-D-glycerate + ATP <-> 3-Phospho-D-glyceroyl phosphate + ADP  (cytosol)
   Genes: 1218151.3.3217_30.peg

10. Diphosphoglyceromutase (DPGM), EC 5.4.2.4
   3-Phospho-D-glyceroyl phosphate <-> 2,3-bisphosphonato-D-glycerate(5-) + H+  (cytosol)
   Genes: WP_001103643.1 or B579_RS30235 or B579_RS30330

11. Phosphoglycerate Mutase (PGM), EC 5.4.2.1, 5.4.2.11, 5.4.2.12
   D-Glycerate 2-phosphate <-> 3-Phospho-D-glycerate  (cytosol)
   Genes: 1218151.3.3799_34.peg or 1218151.3.4715_33.peg or 1218151.3.67_33.peg

12. Fructose-Bisphosphatase (FBP), EC 3.1.3.11
   D-Fructose 1,6-bisphosphate + H2O -> D-Fructose 6-phosphate + phosphate  (cytosol)
   Genes: 1218151.3.4187_10.peg or 1218151.3.4529_8.peg

13. Glucose-6-Phosphate Isomerase (PGI), EC 5.3.1.9
   D-Glucose 6-phosphate <-> D-Fructose 6-phosphate  (cytosol)
   Genes: 1218151.3.4323_27.peg

14. Phosphoglucomutase (PGMT), EC 5.4.2.2, 5.4.2.5, 5.4.2.8
   D-Glucose 1-phosphate <-> D-Glucose 6-phosphate  (cytosol)

15. Salicin 6 phosphate glucohydrolase (6PHBG2), EC 3.2.1.86
   H2O + Salicin 6-phosphate -> 2-(Hydroxymethyl)phenol + beta-D-glucose 6-phosphate  (cytosol)
   Genes: (B579_RS48170 or WP_001270489.1 or WP_000078785.1 or WP_001230141.1) or (WP_001230141.1 or WP_000078785.1 or WP_001270489.1 or B579_RS48170)

16. Arbutin 6-phosphate glucohydrolase (AB6PGH), EC 3.2.1.86
   Arbutin 6-phosphate + H2O -> D-Glucose 6-phosphate + Hydroquinone  (cytosol)
   Genes: WP_001230141.1 or WP_000078785.1 or B579_RS48170 or WP_001270489.1

17. Arbutin 6-phosphate glucohydrolase (AB6PGH2), EC 3.2.1.86
   Arbutin 6-phosphate + H2O -> beta-D-glucose 6-phosphate + Hydroquinone  (cytosol)
   Genes: (WP_001230141.1 or WP_000078785.1 or B579_RS48170 or WP_001270489.1) or (WP_000078785.1 or WP_001230141.1 or B579_RS48170 or WP_001270489.1)

18. alcohol dehydrogenase (ethanol) (ALCD2x), EC 1.1.1.1, 1.1.1.71
   Ethanol + NAD+ <-> Acetaldehyde + H+ + NADH  (cytosol)
   Genes: (B579_RS31135 or WP_001058724.1 or WP_000864924.1 or B579_RS40855 or WP_000152563.1 or B579_RS36600) or (WP_001058724.1 or B579_RS31135 or B579_RS40855 or WP_000864924.1 or B579_RS36600 or WP_000152563.1)

19. Aldehyde Dehydrogenase (Acetaldehyde, NAD) (ALDD2x), EC 1.2.1.3, 1.2.1.5
   Acetaldehyde + H2O + NAD+ -> Acetate + 2 H+ + NADH  (cytosol)
   Genes: WP_000183985.1 or WP_001097680.1 or B579_RS47790 or WP_000153505.1

20. Acetyl Coenzyme A Synthetase (ACS), EC 6.2.1.1
   Acetate + ATP + CoA -> Acetyl-CoA + AMP + Diphosphate  (cytosol)
   Genes: B579_RS35605 or WP_000083882.1

21. pyruvate dehydrogenase (dihydrolipoamide) reversible (PDHbr), EC 2.3.1.12
   S-Acetyldihydrolipoamide + CoA <-> Acetyl-CoA + dihydrolipoamide  (cytosol)
   Genes: B579_RS34505

22. pyruvate dehydrogenase (dihydrolipoamide dehydrogenase) (PDHc), EC 1.8.1.4
   dihydrolipoamide + NAD+ -> H+ + lipoamide + NADH  (cytosol)
   Genes: B579_RS43925 or WP_000972957.1

23. Thiamin diphosphate carboxylase (THMPPC)
   Acetaldehyde + Thiamine diphosphate <-> Hydroxy ethyl Thiamin diphosphate  (cytosol)
   Genes: B579_RS42255 or B579_RS42255

24. aldehyde dehydrogenase D glyceraldehyde NAD (ALDD8x)
   D-Glyceraldehyde + H2O + NAD+ -> D-glycerate + 2 H+ + NADH  (cytosol)
   Genes: B579_RS47790 or WP_000153505.1 or WP_001097680.1 or WP_000183985.1

25. 6-phospho-beta-glucosidase (BGLA1), EC 3.2.1.86
   6-Phospho-beta-D-glucosyl-(1,4)-D-glucose + H2O -> D-Glucose 6-phosphate + D-glucose  (cytosol)
   Genes: (WP_000078785.1 or WP_001230141.1 or B579_RS48170 or WP_001270489.1) or (B579_RS48170 or WP_001270489.1 or WP_001230141.1 or WP_000078785.1)

26. aldose 1-epimerase (glucose), reversible (GALM1r), EC 5.1.3.3
   beta D-glucose <-> D-glucose  (cytosol)
   Genes: (WP_001675468.1 or B579_RS29065) or B579_RS29050

27. Hexokinase (D-Glucose:ATP) (HEX1), EC 2.7.1.1, 2.7.1.2
   ATP + D-glucose -> ADP + D-Glucose 6-phosphate + H+  (cytosol)
   Genes: B579_RS42245 or WP_000170380.1

28. Enolase (ENO), EC 4.2.1.11
   D-Glycerate 2-phosphate <-> H2O + Phosphoenolpyruvate  (cytosol)
   Genes: 1218151.3.3086_3.peg

29. Pyruvate Kinase (PYK), EC 2.7.1.40
   ADP + H+ + Phosphoenolpyruvate -> ATP + Pyruvate  (cytosol)
   Genes: 1218151.3.1436_36.peg or 1218151.3.1992_36.peg

30. L-Lactate Dehydrogenase (LDH_L), EC 1.1.1.27
   L-lactate + NAD+ <-> H+ + NADH + Pyruvate  (cytosol)
   Genes: B579_RS38305 or B579_RS38305

31. phosphoenolpyruvate synthase (PPS), EC 2.7.9.2
   ATP + H2O + Pyruvate -> AMP + 2 H+ + Phosphoenolpyruvate + phosphate  (cytosol)
   Genes: B579_RS46010 or WP_000069340.1

32. fructose-1-phosphate kinase (FRUK), EC 2.7.1.56
   ATP + D-Fructose 1-phosphate -> ADP + D-Fructose 1,6-bisphosphate + H+  (cytosol)
   Genes: (unknown gene and (WP_001520582.1 or B579_RS29755 or WP_000091249.1)) or (WP_001049367.1 or B579_RS29060)

33. Glucose-1-phosphatase, irreversible (G1PPi)
   D-Glucose 1-phosphate + H2O -> D-glucose + phosphate  (cytosol)
   Genes: WP_000965695.1 or B579_RS48940

34. glucose-1-phosphate adenylyltransferase (GLGC), EC 2.7.7.27
   ATP + D-Glucose 1-phosphate + H+ -> ADP alpha-D-glucoside(2-) + Diphosphate  (cytosol)
   Genes: (WP_000253995.1 or B579_RS39055) and unknown gene

35. ATPD-glucose 6-phosphotransferase (HEXb), EC 2.7.1.1
   ATP + beta D-glucose -> ADP + beta-D-glucose 6-phosphate + H+  (cytosol)
   Genes: WP_000170380.1 or B579_RS42245

36. 3-Phospho-D-erythronate hydro-lyase (PEHL)
   3-Phospho-D-erythronate <-> H2O + Phosphoenol-4-deoxy-3-tetrulosonate  (cytosol)
   Genes: B579_RS41755 or WP_001255561.1

37. Phosphofructokinase (PFK_2), EC 2.7.1.11
   ATP + D-Tagatose 6-phosphate -> ADP + H+ + D-Tagatose 1,6-biphosphate  (cytosol)
   Genes: ((WP_001520582.1 or B579_RS29755 or WP_000091249.1) and unknown gene) or B579_RS50985 or (WP_001049367.1 or B579_RS29060)